180_genome (pavan-kumar-s/community_modelling): D-glucuronate degradation I
Organism: an organism or community that the file does not name
3 reactions and 2 genes.

reaction | equation | compartment | EC | gene rule | PMID
rxn01079_c0: L-Gulonate:NADP+ 6-oxidoreductase | NADP + Gulonate <=> H+ + NADPH + Glucuronate | cytosol | 1.1.1.19 | NODE_1_1904079_1902994 | -
rxn01392_c0: Xylitol:NADP+ 4-oxidoreductase (L-xylulose-forming) | NADP + Xylitol <=> H+ + NADPH + L-Lyxulose | cytosol | 1.1.1.10 | NODE_1_785836_785114 | -
rxn15212_c0: L-Gulonate:NADP+ 6-oxidoreductase | NADP + Gulonate <=> H+ + NADPH + beta-D-Glucuronic acid | cytosol | 1.1.1.19 | NODE_1_1904079_1902994 | -